Skeletal Muscle ['T1(81414)'] (ACabbia/tissueModels-distance): Urea cycle/amino group metabolism
Organism: an organism or community that the file does not name
10 reactions and 14 genes.
The model file names no subsystems; reactions are grouped by the subsystem or pathway that their identifiers have in BiGG, VMH, KEGG or MetaCyc, so a group may be only a fragment of its pathway.

- L-argininium(1+) + H2O → ornithine + Urea in the cytoplasm. arginase (EC 3.5.3.1), encoded by HGNC:663 or HGNC:664.
- L-argininium(1+) + glycine ⇌ guanidinoacetic acid + ornithine in the cytoplasm. glycine amidinotransferase (c) (EC 2.1.4.1), encoded by HGNC:4175.
- S-adenosyl-L-methionine + guanidinoacetic acid ⇌ S-adenosyl-L-homocysteine + creatine + H+ in the cytoplasm. guanidinoacetate N-methyltransferase (c) (EC 2.1.1.2), encoded by HGNC:4136.
- ATP(4-) + creatine ⇌ ADP(3-) + H+ + N-phosphocreatinate(2-) in the cytoplasm. ATP Creatine kinase (c) (EC 2.7.3.2), encoded by (HGNC:1991 and HGNC:1994) or HGNC:1991 or HGNC:1994.
- Urea [cytoplasm] ⇌ Urea [mitochondrion]. Urea transport via diffusion, encoded by HGNC:643.
- L-argininium(1+) + H2O → ornithine + Urea in the mitochondrion. arginase (m) (EC 3.5.3.1), encoded by HGNC:664.
- carbamoyl phosphate(2-) + ornithine → L-citrulline + H+ + phosphate in the mitochondrion. ornithine carbamoyltransferase, irreversible (EC 2.1.3.3), encoded by HGNC:8512.
- 2-oxoglutarate(2-) + ornithine ⇌ L-glutamic 5-semialdehyde + L-glutamate(1-) in the mitochondrion. ornithine transaminase reversible (m) (EC 2.6.1.13), encoded by HGNC:8091.
- ATP(4-) + creatine ⇌ ADP(3-) + H+ + N-phosphocreatinate(2-) in the mitochondrion. ATP Creatine kinase (EC 2.7.3.2), encoded by HGNC:1995 or HGNC:1996 or HGNC:31736.
- S-adenosylmethioninaminium + spermidine(3+) → 5'-S-methyl-5'-thioadenosine + H+ + spermine(4+) in the cytoplasm. spermine synthase (EC 2.5.1.16, 2.5.1.22), encoded by HGNC:11123 or HGNC:11296.

Genes: HGNC:663, HGNC:664, HGNC:1995, HGNC:1996, HGNC:31736, HGNC:1991, HGNC:1994, HGNC:4136, HGNC:4175, HGNC:8512, HGNC:8091, HGNC:11123, HGNC:11296, HGNC:643